D-Amino acid metabolism - Streptococcus sp. A12
KEGG pathway stra00470
Organism: Streptococcus sp. A12 (Prokaryotes > Bacteria > Bacilli > Streptococcus)
Derived from the reference map by orthology, which does not show that the pathway is active here.
Class: Metabolism > Metabolism of other amino acids

Reactions
- L-Alanine <=> D-Alanine (R00401, EC 5.1.1.1). Catalysed by alanine racemase: ATM98_05050.
- D-Alanine => D-Alanyl-D-alanine. ATP + 2 D-Alanine <=> ADP + Orthophosphate + D-Alanyl-D-alanine (R01150, EC 6.3.2.4). Catalysed by D-alanine-D-alanine ligase: ATM98_00820.
- D-Alanine => O-D-Alanyl-poly(ribitol phosphate). ATP + D-Alanine + Poly(ribitol phosphate) <=> AMP + Diphosphate + O-D-Alanyl-poly(ribitol phosphate) (R02718, EC 6.1.1.13). Catalysed by D-alanine--poly(phosphoribitol) ligase subunit 1: ATM98_06705; D-alanine--poly(phosphoribitol) ligase subunit 2: ATM98_06695.
- D-Glutamate => UDP-N-acetylmuramoyl-L-alanyl-D-glutamate. ATP + UDP-N-acetylmuramoyl-L-alanine + D-Glutamate <=> ADP + Orthophosphate + UDP-N-acetylmuramoyl-L-alanyl-D-glutamate (R02783, EC 6.3.2.9). Catalysed by UDP-N-acetylmuramoylalanine--D-glutamate ligase: murD (ATM98_00385).
- L-Glutamate <=> D-Glutamate (R00260, EC 5.1.1.3). Catalysed by glutamate racemase: ATM98_04660.
- meso-2,6-Diaminoheptanedioate => L-Lysine. meso-2,6-Diaminoheptanedioate <=> L-Lysine + CO2 (R00451, EC 4.1.1.20). Catalysed by diaminopimelate decarboxylase: ATM98_04670.
